Keratan sulfate degradation in an organism or community that the file does not name
Subsystem of Skeletal Muscle ['T3(81438)'] (ACabbia/tissueModels-distance), a genome-scale metabolic model of an organism or community that the file does not name. It holds 60 reactions and 10 genes.
The model file names no subsystems; reactions are grouped by the subsystem or pathway that their identifiers have in BiGG, VMH, KEGG or MetaCyc, so a group may be only a fragment of its pathway.

reaction | equation | compartment | EC | gene rule | PMID
FUCASE2ly: alpha-fucosidase, lysosomal | H2O + keratan sulfate I → L-fucose + keratan sulfate I, degradation product 1 | lysosome | - | HGNC:4006 | -
GASNASE3ly: glycosylasparaginase, lysosomal | H2O + keratan sulfate I, degradation product 1 → protein-linked asparagine residue (N-glycosylation site) + keratan sulfate I, degradation product 2 | lysosome | - | HGNC:318 | -
ENGASE3ly: endo-beta-N-acetylglucosaminidase, lysosomal | H2O + keratan sulfate I, degradation product 2 → aldehydo-N-acetyl-D-glucosamine + keratan sulfate I, degradation product 3 | lysosome | - | - | -
SIAASE2ly: sialidase, lysosomal | H2O + keratan sulfate I, degradation product 3 → N-acetylneuraminate + keratan sulfate I, degradation product 4 | lysosome | - | HGNC:4122 and HGNC:4298 and HGNC:7758 and HGNC:9251 | -
S6TASE10ly: galactose-6-sulfate sulfatase, lysosomal | H2O + keratan sulfate I, degradation product 4 ⇌ H+ + keratan sulfate I, degradation product 5 + sulfate | lysosome | - | HGNC:4122 and HGNC:4298 and HGNC:7758 and HGNC:9251 | -
GALASE3ly: beta-galactosidase, lysosomal | 2 H2O + keratan sulfate I, degradation product 5 → 2 D-galactose + keratan sulfate I, degradation product 6 | lysosome | - | (HGNC:4122 and HGNC:4298 and HGNC:7758 and HGNC:9251) or (HGNC:4298 and HGNC:9251) | -
S6TASE11ly: N-acetylglucosamine-6-sulfatase, lysosomal | H2O + keratan sulfate I, degradation product 6 ⇌ H+ + keratan sulfate I, degradation product 7 + sulfate | lysosome | - | HGNC:4422 | -
NACHEX10ly: beta-N-acetylhexosaminidase, lysosomal | 2 H2O + keratan sulfate I, degradation product 7 → 2 aldehydo-N-acetyl-D-glucosamine + keratan sulfate I, degradation product 8 | lysosome | - | (HGNC:4878 and HGNC:4879) or HGNC:4878 or HGNC:4879 | -
GALASE4ly: beta-galactosidase, lysosomal | H2O + keratan sulfate I, degradation product 8 → D-galactose + keratan sulfate I, degradation product 9 | lysosome | - | (HGNC:4122 and HGNC:4298 and HGNC:7758 and HGNC:9251) or (HGNC:4298 and HGNC:9251) | -
S6TASE12ly: N-acetylglucosamine-6-sulfatase, lysosomal | H2O + keratan sulfate I, degradation product 9 ⇌ H+ + keratan sulfate I, degradation product 10 + sulfate | lysosome | - | HGNC:4422 | -
NACHEX11ly: beta-N-acetylhexosaminidase, lysosomal | H2O + keratan sulfate I, degradation product 10 → aldehydo-N-acetyl-D-glucosamine + keratan sulfate I, degradation product 11 | lysosome | - | (HGNC:4878 and HGNC:4879) or HGNC:4878 or HGNC:4879 | -
GALASE5ly: beta-galactosidase, lysosomal | H2O + keratan sulfate I, degradation product 11 → D-galactose + keratan sulfate I, degradation product 12 | lysosome | - | (HGNC:4122 and HGNC:4298 and HGNC:7758 and HGNC:9251) or (HGNC:4298 and HGNC:9251) | -
S6TASE13ly: N-acetylglucosamine-6-sulfatase, lysosomal | H2O + keratan sulfate I, degradation product 12 ⇌ H+ + keratan sulfate I, degradation product 13 + sulfate | lysosome | - | HGNC:4422 | -
NACHEX12ly: beta-N-acetylhexosaminidase, lysosomal | H2O + keratan sulfate I, degradation product 13 → aldehydo-N-acetyl-D-glucosamine + keratan sulfate I, degradation product 14 | lysosome | - | (HGNC:4878 and HGNC:4879) or HGNC:4878 or HGNC:4879 | -
GALASE6ly: beta-galactosidase, lysosomal | H2O + keratan sulfate I, degradation product 14 → D-galactose + keratan sulfate I, degradation product 15 | lysosome | - | (HGNC:4122 and HGNC:4298 and HGNC:7758 and HGNC:9251) or (HGNC:4298 and HGNC:9251) | -
S6TASE14ly: N-acetylglucosamine-6-sulfatase, lysosomal | H2O + keratan sulfate I, degradation product 15 ⇌ H+ + keratan sulfate I, degradation product 16 + sulfate | lysosome | - | HGNC:4422 | -
NACHEX13ly: beta-N-acetylhexosaminidase, lysosomal | H2O + keratan sulfate I, degradation product 16 → aldehydo-N-acetyl-D-glucosamine + keratan sulfate I, degradation product 17 | lysosome | - | (HGNC:4878 and HGNC:4879) or HGNC:4878 or HGNC:4879 | -
GALASE7ly: beta-galactosidase, lysosomal | H2O + keratan sulfate I, degradation product 17 → D-galactose + keratan sulfate I, degradation product 18 | lysosome | - | (HGNC:4122 and HGNC:4298 and HGNC:7758 and HGNC:9251) or (HGNC:4298 and HGNC:9251) | -
S6TASE15ly: N-acetylglucosamine-6-sulfatase, lysosomal | H2O + keratan sulfate I, degradation product 18 ⇌ H+ + keratan sulfate I, degradation product 19 + sulfate | lysosome | - | HGNC:4422 | -
NACHEX14ly: beta-N-acetylhexosaminidase, lysosomal | H2O + keratan sulfate I, degradation product 19 → aldehydo-N-acetyl-D-glucosamine + keratan sulfate I, degradation product 20 | lysosome | - | (HGNC:4878 and HGNC:4879) or HGNC:4878 or HGNC:4879 | -
GALASE8ly: beta-galactosidase, lysosomal | H2O + keratan sulfate I, degradation product 20 → D-galactose + keratan sulfate I, degradation product 21 | lysosome | - | (HGNC:4122 and HGNC:4298 and HGNC:7758 and HGNC:9251) or (HGNC:4298 and HGNC:9251) | -
S6TASE16ly: N-acetylglucosamine-6-sulfatase, lysosomal | H2O + keratan sulfate I, degradation product 21 ⇌ H+ + keratan sulfate I, degradation product 22 + sulfate | lysosome | - | HGNC:4422 | -
NACHEX15ly: beta-N-acetylhexosaminidase, lysosomal | H2O + keratan sulfate I, degradation product 22 → aldehydo-N-acetyl-D-glucosamine + keratan sulfate I, degradation product 23 | lysosome | - | (HGNC:4878 and HGNC:4879) or HGNC:4878 or HGNC:4879 | -
GALASE9ly: beta-galactosidase, lysosomal | H2O + keratan sulfate I, degradation product 23 → D-galactose + keratan sulfate I, degradation product 24 | lysosome | - | (HGNC:4122 and HGNC:4298 and HGNC:7758 and HGNC:9251) or (HGNC:4298 and HGNC:9251) | -
S6TASE17ly: N-acetylglucosamine-6-sulfatase, lysosomal | H2O + keratan sulfate I, degradation product 24 ⇌ H+ + keratan sulfate I, degradation product 25 + sulfate | lysosome | - | HGNC:4422 | -
NACHEX16ly: beta-N-acetylhexosaminidase, lysosomal | H2O + keratan sulfate I, degradation product 25 → aldehydo-N-acetyl-D-glucosamine + keratan sulfate I, degradation product 26 | lysosome | - | (HGNC:4878 and HGNC:4879) or HGNC:4878 or HGNC:4879 | -
GALASE10ly: beta-galactosidase, lysosomal | H2O + keratan sulfate I, degradation product 26 → D-galactose + keratan sulfate I, degradation product 27 | lysosome | - | (HGNC:4122 and HGNC:4298 and HGNC:7758 and HGNC:9251) or (HGNC:4298 and HGNC:9251) | -
S6TASE18ly: N-acetylglucosamine-6-sulfatase, lysosomal | H2O + keratan sulfate I, degradation product 27 ⇌ H+ + keratan sulfate I, degradation product 28 + sulfate | lysosome | - | HGNC:4422 | -
NACHEX17ly: beta-N-acetylhexosaminidase, lysosomal | H2O + keratan sulfate I, degradation product 28 → aldehydo-N-acetyl-D-glucosamine + keratan sulfate I, degradation product 29 | lysosome | - | (HGNC:4878 and HGNC:4879) or HGNC:4878 or HGNC:4879 | -
GALASE11ly: beta-galactosidase, lysosomal | H2O + keratan sulfate I, degradation product 29 → D-galactose + keratan sulfate I, degradation product 30 | lysosome | - | (HGNC:4122 and HGNC:4298 and HGNC:7758 and HGNC:9251) or (HGNC:4298 and HGNC:9251) | -
S6TASE19ly: N-acetylglucosamine-6-sulfatase, lysosomal | H2O + keratan sulfate I, degradation product 30 ⇌ H+ + keratan sulfate I, degradation product 31 + sulfate | lysosome | - | HGNC:4422 | -
NACHEX18ly: beta-N-acetylhexosaminidase, lysosomal | H2O + keratan sulfate I, degradation product 31 → aldehydo-N-acetyl-D-glucosamine + keratan sulfate I, degradation product 32 | lysosome | - | (HGNC:4878 and HGNC:4879) or HGNC:4878 or HGNC:4879 | -
GALASE12ly: beta-galactosidase, lysosomal | H2O + keratan sulfate I, degradation product 32 → D-galactose + keratan sulfate I, degradation product 33 | lysosome | - | (HGNC:4122 and HGNC:4298 and HGNC:7758 and HGNC:9251) or (HGNC:4298 and HGNC:9251) | -
S6TASE20ly: N-acetylglucosamine-6-sulfatase, lysosomal | H2O + keratan sulfate I, degradation product 33 ⇌ H+ + keratan sulfate I, degradation product 34 + sulfate | lysosome | - | HGNC:4422 | -
NACHEX19ly: beta-N-acetylhexosaminidase, lysosomal | H2O + keratan sulfate I, degradation product 34 → aldehydo-N-acetyl-D-glucosamine + keratan sulfate I, degradation product 35 | lysosome | - | (HGNC:4878 and HGNC:4879) or HGNC:4878 or HGNC:4879 | -
GALASE13ly: beta-galactosidase, lysosomal | H2O + keratan sulfate I, degradation product 35 → D-galactose + keratan sulfate I, degradation product 36 | lysosome | - | (HGNC:4122 and HGNC:4298 and HGNC:7758 and HGNC:9251) or (HGNC:4298 and HGNC:9251) | -
S6TASE21ly: N-acetylglucosamine-6-sulfatase, lysosomal | H2O + keratan sulfate I, degradation product 36 ⇌ H+ + keratan sulfate I, degradation product 37 + sulfate | lysosome | - | HGNC:4422 | -
NACHEX20ly: beta-N-acetylhexosaminidase, lysosomal | H2O + keratan sulfate I, degradation product 37 → aldehydo-N-acetyl-D-glucosamine + keratan sulfate I, degradation product 38 | lysosome | - | (HGNC:4878 and HGNC:4879) or HGNC:4878 or HGNC:4879 | -
GALASE14ly: beta-galactosidase, lysosomal | H2O + keratan sulfate I, degradation product 38 → D-galactose + keratan sulfate I, degradation product 39 | lysosome | - | (HGNC:4122 and HGNC:4298 and HGNC:7758 and HGNC:9251) or (HGNC:4298 and HGNC:9251) | -
NACHEX21ly: beta-N-acetylhexosaminidase, lysosomal | H2O + keratan sulfate I, degradation product 39 → aldehydo-N-acetyl-D-glucosamine + keratan sulfate I, degradation product 40 | lysosome | - | (HGNC:4878 and HGNC:4879) or HGNC:4878 or HGNC:4879 | -
GALASE15ly: beta-galactosidase, lysosomal | H2O + keratan sulfate I, degradation product 40 → D-galactose + keratan sulfate I, degradation product 41 | lysosome | - | (HGNC:4122 and HGNC:4298 and HGNC:7758 and HGNC:9251) or (HGNC:4298 and HGNC:9251) | -
NACHEX22ly: beta-N-acetylhexosaminidase, lysosomal | H2O + keratan sulfate I, degradation product 41 → aldehydo-N-acetyl-D-glucosamine + (alpha-D-mannosyl)2-beta-D-mannosyl-N-acetylglucosamine | lysosome | - | (HGNC:4878 and HGNC:4879) or HGNC:4878 or HGNC:4879 | -
S6TASE22ly: galactose-6-sulfate sulfatase, lysosomal | H2O + keratan sulfate II (core 2-linked), degradation product 1 ⇌ H+ + keratan sulfate II (core 2-linked), degradation product 2 + sulfate | lysosome | - | HGNC:4122 and HGNC:4298 and HGNC:7758 and HGNC:9251 | -
GALASE16ly: beta-galactosidase, lysosomal | 2 H2O + keratan sulfate II (core 2-linked), degradation product 2 → 2 D-galactose + keratan sulfate II (core 2-linked), degradation product 3 | lysosome | - | (HGNC:4122 and HGNC:4298 and HGNC:7758 and HGNC:9251) or (HGNC:4298 and HGNC:9251) | -
S6TASE23ly: N-acetylglucosamine-6-sulfatase, lysosomal | H2O + keratan sulfate II (core 2-linked), degradation product 3 ⇌ H+ + keratan sulfate II (core 2-linked), degradation product 4 + sulfate | lysosome | - | HGNC:4422 | -
NACHEX23ly: beta-N-acetylhexosaminidase, lysosomal | H2O + keratan sulfate II (core 2-linked), degradation product 4 → aldehydo-N-acetyl-D-glucosamine + keratan sulfate II (core 2-linked), degradation product 5 | lysosome | - | (HGNC:4878 and HGNC:4879) or HGNC:4878 or HGNC:4879 | -
GALASE17ly: beta-galactosidase, lysosomal | H2O + keratan sulfate II (core 2-linked), degradation product 5 → D-galactose + keratan sulfate II (core 2-linked), degradation product 6 | lysosome | - | (HGNC:4122 and HGNC:4298 and HGNC:7758 and HGNC:9251) or (HGNC:4298 and HGNC:9251) | -
S6TASE24ly: N-acetylglucosamine-6-sulfatase, lysosomal | H2O + keratan sulfate II (core 2-linked), degradation product 6 ⇌ H+ + keratan sulfate II (core 2-linked), degradation product 7 + sulfate | lysosome | - | HGNC:4422 | -
NACHEX24ly: beta-N-acetylhexosaminidase, lysosomal | H2O + keratan sulfate II (core 2-linked), degradation product 7 → aldehydo-N-acetyl-D-glucosamine + keratan sulfate II (core 2-linked), degradation product 8 | lysosome | - | (HGNC:4878 and HGNC:4879) or HGNC:4878 or HGNC:4879 | -
GALASE18ly: beta-galactosidase, lysosomal | H2O + keratan sulfate II (core 2-linked), degradation product 8 → D-galactose + keratan sulfate II (core 2-linked), degradation product 9 | lysosome | - | (HGNC:4122 and HGNC:4298 and HGNC:7758 and HGNC:9251) or (HGNC:4298 and HGNC:9251) | -
NACHEX25ly: beta-N-acetylhexosaminidase, lysosomal | H2O + keratan sulfate II (core 2-linked), degradation product 9 → aldehydo-N-acetyl-D-glucosamine + F1alpha | lysosome | - | (HGNC:4878 and HGNC:4879) or HGNC:4878 or HGNC:4879 | -
GALASE19ly: beta-galactosidase, lysosomal | F1alpha + H2O → Core 6 + D-galactose | lysosome | - | (HGNC:4122 and HGNC:4298 and HGNC:7758 and HGNC:9251) or (HGNC:4298 and HGNC:9251) | -
NAGLCAly: N-acetylglucosaminidase, lysosomal | Core 6 + H2O → Tn antigen + aldehydo-N-acetyl-D-glucosamine | lysosome | - | - | -
NAGA2ly: N-acetylgalactosaminidase, alpha- | 0.2 Tn antigen + H+ + UDP(3-) → protein-linked serine or threonine residue (O-glycosylation site) + UDP-N-acetyl-D-galactosamine(2-) | lysosome | - | HGNC:7631 | -
S6TASE25ly: galactose-6-sulfate sulfatase, lysosomal | H2O + keratan sulfate II (core 4-linked), degradation product 1 ⇌ H+ + keratan sulfate II (core 4-linked), degradation product 2 + sulfate | lysosome | - | HGNC:4122 and HGNC:4298 and HGNC:7758 and HGNC:9251 | -
GALASE20ly: beta-galactosidase, lysosomal | 2 H2O + keratan sulfate II (core 4-linked), degradation product 2 → 2 D-galactose + keratan sulfate II (core 4-linked), degradation product 3 | lysosome | - | (HGNC:4122 and HGNC:4298 and HGNC:7758 and HGNC:9251) or (HGNC:4298 and HGNC:9251) | -
S6TASE26ly: N-acetylglucosamine-6-sulfatase, lysosomal | H2O + keratan sulfate II (core 4-linked), degradation product 3 ⇌ H+ + keratan sulfate II (core 4-linked), degradation product 4 + sulfate | lysosome | - | HGNC:4422 | -
NACHEX26ly: beta-N-acetylhexosaminidase, lysosomal | 2 H2O + keratan sulfate II (core 4-linked), degradation product 4 → 2 aldehydo-N-acetyl-D-glucosamine + keratan sulfate II (core 2-linked), degradation product 5 | lysosome | - | (HGNC:4878 and HGNC:4879) or HGNC:4878 or HGNC:4879 | -
SIAASE3ly: sialidase, lysosomal | H2O + keratan sulfate II (core 2-linked) → N-acetylneuraminate + keratan sulfate II (core 2-linked), degradation product 1 | lysosome | - | HGNC:4122 and HGNC:4298 and HGNC:7758 and HGNC:9251 | -
SIAASE4ly: sialidase, lysosomal | H2O + keratan sulfate II (core 4-linked) → N-acetylneuraminate + keratan sulfate II (core 4-linked), degradation product 1 | lysosome | - | HGNC:4122 and HGNC:4298 and HGNC:7758 and HGNC:9251 | -

Genes: HGNC:4006, HGNC:4122, HGNC:4298, HGNC:7758, HGNC:9251, HGNC:318, HGNC:4878, HGNC:4879, HGNC:7631, HGNC:4422